Pathway: Mycolic acid biosynthesis - Pseudomonas aeruginosa PA1
KEGG pathway paep00074
Organism: Pseudomonas aeruginosa PA1 (Prokaryotes > Bacteria > other Gammaproteobacteria > Pseudomonas)
The steps and any description are KEGG's general ones. This genome's genes are matched to them by orthology.
Class: Metabolism > Lipid metabolism

[Reactions]
- Malonyl-CoA + Acyl-carrier protein => Malonyl-[acyl-carrier protein]. Malonyl-CoA + Acyl-carrier protein <=> CoA + Malonyl-[acyl-carrier protein] (R01626, EC 2.3.1.39). Catalysed by [acyl-carrier-protein] S-malonyltransferase: PA1S_10555.
- Apo-[acyl-carrier protein] => Acyl-carrier protein. CoA + Apo-[acyl-carrier protein] <=> Adenosine 3',5'-bisphosphate + Acyl-carrier protein (R01625, EC 2.7.8.7). Catalysed by enterobactin synthetase component D / holo-[acyl-carrier protein] synthase: PA1S_20075.

[Other genes on the map]
- PA1S_08675: acyl carrier protein [K02078]
- PA1S_10565: acyl carrier protein [K02078]
- PA1S_16600: acyl carrier protein [K02078]
